One subsystem of results_no_weight_file (opencobra/cobratoolbox), a genome-scale metabolic model of Escherichia coli str. K-12 substr. MG1655: 24 reactions.
The model file names no subsystems; reactions are grouped by the subsystem or pathway that their identifiers have in BiGG, VMH, KEGG or MetaCyc, so a group may be only a fragment of its pathway.

1. L-Glutamate racemase
   glu-L <=> glu-D  (cytosol)

2. D-Glutamate(D-aspartate):oxygen oxidoreductase (deaminating)
   glu-D + H2O + O2 <=> akg + h2o2 + NH3  (cytosol)

3. D-Glutamine amidohydrolase
   H2O + D-Glutamine <=> glu-D + NH3  (cytosol)

4. D-Glutamate hydro-lyase (cyclizing)
   glu-D <=> H2O + 5-Oxo-D-proline  (cytosol)

5. UDP-N-acetylmuramoyl-L-alanine:D-glutamate ligase(ADP-forming)
   ATP C10H12N5O13P3 + glu-D + uama <=> ADP C10H12N5O10P2 + Phosphate + UDP-N-acetylmuramoyl-L-alanyl-D-glutamate  (cytosol)

6. L-Glutamine racemase
   L-Glutamine <=> D-Glutamine  (cytosol)

7. D-Glutamine:D-glutamyl-peptide 5-glutamyltransferase
   D-Glutamine + D-Glutamyl-peptide <=> NH3 + 5-D-Glutamyl-D-glutamyl-peptide  (cytosol)

8. UDP-N-acetylmuramate:L-alanine ligase (ADP-forming)
   ATP C10H12N5O13P3 + uamr + L-Alanine <=> ADP C10H12N5O10P2 + Phosphate + uama  (cytosol)

9. L-Glutamate racemase
   glu-L <=> glu-D  (extracellular space)

10. D-Glutamate(D-aspartate):oxygen oxidoreductase (deaminating)
   H2O + O2 + glu-D <=> akg + h2o2 + NH3  (extracellular space)

11. D-Glutamine amidohydrolase
   H2O + D-Glutamine <=> NH3 + glu-D  (extracellular space)

12. D-Glutamate hydro-lyase (cyclizing)
   glu-D <=> H2O + 5-Oxo-D-proline  (extracellular space)

13. UDP-N-acetylmuramoyl-L-alanine:D-glutamate ligase(ADP-forming)
   ATP C10H12N5O13P3 + glu-D + uama <=> Phosphate + ADP C10H12N5O10P2 + UDP-N-acetylmuramoyl-L-alanyl-D-glutamate  (extracellular space)

14. L-Glutamine racemase
   L-Glutamine <=> D-Glutamine  (extracellular space)

15. D-Glutamine:D-glutamyl-peptide 5-glutamyltransferase
   D-Glutamine + D-Glutamyl-peptide <=> NH3 + 5-D-Glutamyl-D-glutamyl-peptide  (extracellular space)

16. UDP-N-acetylmuramate:L-alanine ligase (ADP-forming)
   ATP C10H12N5O13P3 + L-Alanine + uamr <=> Phosphate + ADP C10H12N5O10P2 + uama  (extracellular space)

17. L-Glutamate racemase
   glu-L <=> glu-D  (periplasm)

18. D-Glutamate(D-aspartate):oxygen oxidoreductase (deaminating)
   H2O + O2 + glu-D <=> akg + h2o2 + NH3  (periplasm)

19. D-Glutamine amidohydrolase
   H2O + D-Glutamine <=> NH3 + glu-D  (periplasm)

20. D-Glutamate hydro-lyase (cyclizing)
   glu-D <=> H2O + 5-Oxo-D-proline  (periplasm)

21. UDP-N-acetylmuramoyl-L-alanine:D-glutamate ligase(ADP-forming)
   ATP C10H12N5O13P3 + glu-D + uama <=> Phosphate + ADP C10H12N5O10P2 + UDP-N-acetylmuramoyl-L-alanyl-D-glutamate  (periplasm)

22. L-Glutamine racemase
   L-Glutamine <=> D-Glutamine  (periplasm)

23. D-Glutamine:D-glutamyl-peptide 5-glutamyltransferase
   D-Glutamine + D-Glutamyl-peptide <=> NH3 + 5-D-Glutamyl-D-glutamyl-peptide  (periplasm)

24. UDP-N-acetylmuramate:L-alanine ligase (ADP-forming)
   ATP C10H12N5O13P3 + L-Alanine + uamr <=> Phosphate + ADP C10H12N5O10P2 + uama  (periplasm)

Subsystem: D-Glutamine and D-glutamate metabolism